AGORA2 Salmonella enterica subsp enterica serovar Typhimurium str STm4: Pentose phosphate pathway
Organism: Salmonella enterica subsp enterica serovar Typhimurium str STm4
32 reactions and 51 genes.

- 5-Dehydro-D-gluconate + H+ + NADPH ⇌ D-gluconate + NADP+ in the cytosol. 5-dehydro-D-gluconate reductase (EC 1.1.1.69), encoded by B574_RS37020 or WP_000998688.1.
- Gluconolactone + H2O ⇌ D-gluconate + H+ in the cytosol. D-Glucono-1,5-lactone lactonohydrolase (EC 3.1.1.17), encoded by WP_000210995.1.
- D-gluconate → 2-Dehydro-3-deoxy-D-gluconate + H2O in the cytosol. Gluconate dehydratase (EC 4.2.1.39), encoded by B574_RS34525 or WP_001273723.1.
- ATP + D-gluconate → 6-Phospho-D-gluconate + ADP + H+ in the cytosol. gluconokinase (EC 2.7.1.12), encoded by (WP_000108342.1 or B574_RS37030 or B574_RS35265) or (B574_RS35265 or WP_000108342.1 or B574_RS37030).
- 6-Phospho-D-gluconate → 2-Dehydro-3-deoxy-D-gluconate 6-phosphate + H2O in the cytosol. 6-phosphogluconate dehydratase (EC 4.2.1.12), encoded by 1218146.3.1888_2.peg.
- 2-Dehydro-3-deoxy-D-gluconate 6-phosphate → Glyceraldehyde 3-phosphate + Pyruvate in the cytosol. 2-dehydro-3-deoxy-phosphogluconate aldolase (EC 4.1.2.14), no gene assigned.
- Glyceraldehyde 3-phosphate + Sedoheptulose 7-phosphate ⇌ D-Erythrose 4-phosphate + D-Fructose 6-phosphate in the cytosol. Transaldolase (EC 2.2.1.2), encoded by 1218146.3.2546_41.peg or 1218146.3.3337_41.peg.
- Sedoheptulose 1,7-bisphosphate ⇌ Dihydroxyacetone phosphate + D-Erythrose 4-phosphate in the cytosol. Sedoheptulose 1,7-bisphosphate D-glyceraldehyde-3-phosphate-lyase (EC 4.1.2.13), encoded by B574_RS50240 or B574_RS45625.
- D-Erythrose 4-phosphate + D-xylulose 5-phosphate(2-) ⇌ D-Fructose 6-phosphate + Glyceraldehyde 3-phosphate in the cytosol. Transketolase (EC 2.2.1.1), encoded by 1218146.3.2409_43.peg or 1218146.3.2410_44.peg or 1218146.3.2547_42.peg or 1218146.3.3100_42.peg.
- H+ + Thiamine diphosphate + D-xylulose 5-phosphate(2-) ⇌ alpha,beta-Dihydroxyethyl-ThDP + Glyceraldehyde 3-phosphate in the cytosol. D-xylulose-5-phosphate:thiamin diphosphate glycolaldehydetransferase, encoded by WP_000006777.1.
- alpha-D-Ribose 5-phosphate + D-xylulose 5-phosphate(2-) ⇌ Glyceraldehyde 3-phosphate + Sedoheptulose 7-phosphate in the cytosol. Transketolase (EC 2.2.1.1), encoded by 1218146.3.2409_43.peg or 1218146.3.2410_44.peg or 1218146.3.2547_42.peg or 1218146.3.3100_42.peg.
- ATP + Sedoheptulose 7-phosphate → ADP + H+ + Sedoheptulose 1,7-bisphosphate in the cytosol. ATPSedoheptulose 7-phosphate 1-phosphotransferase (EC 2.7.1.11), encoded by B574_RS28760.
- 6-Phospho-D-gluconate + NADP+ → CO2 + NADPH + D-ribulose 5-phosphate(2-) in the cytosol. Phosphogluconate Dehydrogenase (EC 1.1.1.351, 1.1.1.44), encoded by 1218146.3.2146_18.peg.
- D-ribulose 5-phosphate(2-) ⇌ D-xylulose 5-phosphate(2-) in the cytosol. Ribulose 5-Phosphate 3-Epimerase (EC 5.1.3.1), encoded by (B574_RS35545 or B574_RS28845 or WP_000600616.1 or WP_000816284.1) or (WP_001519907.1 or B574_RS45410).
- alpha-D-Ribose 5-phosphate ⇌ D-ribulose 5-phosphate(2-) in the cytosol. Ribose-5-Phosphate Isomerase (EC 5.3.1.6), no gene assigned.
- ATP + 2-deoxy-D-ribose → 2-deoxy-D-ribose 5-phosphate(2-) + ADP + H+ in the cytosol. Deoxyribokinase (EC 2.7.1.15), encoded by WP_000350272.1 or B574_RS34070 or WP_000844728.1 or B574_RS33610 or WP_001520529.1.
- 2-deoxy-D-ribose 5-phosphate(2-) → Acetaldehyde + Glyceraldehyde 3-phosphate in the cytosol. Deoxyribose-Phosphate Aldolase (EC 4.1.2.4), no gene assigned.
- 2-Deoxy-D-ribose 1-phosphate ⇌ 2-deoxy-D-ribose 5-phosphate(2-) in the cytosol. 2-Deoxy-D-Ribose 1-Phosphate 1, 5-Phosphomutase Ec:5.4.2.7, encoded by (WP_000816454.1 or B574_RS37435) or B574_RS36325.
- D-Glucose 6-phosphate + NADP+ → 6-phospho-D-glucono-1,5-lactone + H+ + NADPH in the cytosol. glucose 6-phosphate dehydrogenase, encoded by B574_RS29455 or (WP_000240837.1 or WP_000301711.1).
- 6-phospho-D-glucono-1,5-lactone + H2O → 6-Phospho-D-gluconate + H+ in the cytosol. 6-Phosphogluconolactonase (EC 3.1.1.31), encoded by 1218146.3.769_32.peg.
- D-glucose [periplasm] + H2O [periplasm] + Ubiquinone-8 [cytosol] → D-gluconate [periplasm] + H+ [periplasm] + Ubiquinol-8 [cytosol]. Glucose dehydrogenase (ubiquinone-8 as acceptor), periplasmatic, no gene assigned.
- beta D-glucose + Menaquinone 8 ⇌ Gluconolactone + Menaquinol 8 in the cytosol. beta-D-Glucose:quinone 1-oxoreductase (menaquinone), encoded by 1218146.3.126_17.peg or 1218146.3.853_17.peg.
- beta D-glucose + Ubiquinone-8 → Gluconolactone + Ubiquinol-8 in the cytosol. beta-D-Glucose:quinone 1-oxoreductase (ubiquinone), irreversible, encoded by 1218146.3.126_17.peg or 1218146.3.853_17.peg.
- Sedoheptulose + ATP ⇌ Sedoheptulose 1-phosphate + ADP + H+ in the cytosol. ATP:Sedoheptulose 1-Phosphotransferase (EC 2.7.1.3), encoded by B574_RS48805.
- 5-Dehydro-D-gluconate + H+ + NADH ⇌ L-Idonate + NAD+ in the cytosol. L-idonate 5-dehydrogenase (EC 1.1.1.264), encoded by (WP_000453340.1 or B574_RS37025) or (B574_RS37025 or WP_000453340.1).
- 5-Dehydro-D-gluconate + H+ + NADPH → L-Idonate + NADP+ in the cytosol. L-indonate 5-dehydrogenase (NADP) (EC 1.1.1.264), encoded by (WP_000453340.1 or B574_RS37025) or (B574_RS37025 or WP_000453340.1).
- alpha-D-Ribose 1-phosphate ⇌ alpha-D-Ribose 5-phosphate in the cytosol. Phosphopentomutase (EC 5.4.2.-, 5.4.2.2, 5.4.2.7), encoded by (WP_000816454.1 or B574_RS37435) or B574_RS36325.
- ATP + alpha-D-Ribose 5-phosphate ⇌ AMP + H+ + 5-Phospho-alpha-D-ribose 1-diphosphate in the cytosol. Phosphoribosylpyrophosphate Synthetase (EC 2.7.6.1), encoded by (B574_RS41885 or WP_001518537.1) or WP_000226838.1.
- ATP + D-ribose → ADP + H+ + alpha-D-Ribose 5-phosphate in the cytosol. Ribokinase (EC 2.7.1.15), encoded by B574_RS33610 or WP_001520529.1 or WP_000350272.1 or B574_RS34070 or WP_000844728.1.
- ATP + D-ribulose → ADP + H+ + D-ribulose 5-phosphate(2-) in the cytosol. D-Ribulokinase (EC 2.7.1.47), encoded by (WP_000951812.1 or B574_RS38570) or (WP_001182156.1 or B574_RS45655).
- ATP + L-Ribulose → ADP + H+ + L-Ribulose 5-phosphate in the cytosol. L-ribulokinase (L-ribulose) (EC 2.7.1.16), encoded by B574_RS38570 or WP_000951812.1.
- ATP + D-xylulose → ADP + H+ + D-xylulose 5-phosphate(2-) in the cytosol. Xylulokinase (EC 2.7.1.17), encoded by B574_RS34710.

Genes: B574_RS37020, WP_000998688.1, WP_000350272.1, B574_RS34070, WP_000844728.1, B574_RS33610, WP_001520529.1, 1218146.3.1888_2.peg, B574_RS50240, B574_RS45625, WP_000210995.1, B574_RS29455, WP_000240837.1, WP_000301711.1, B574_RS34525, WP_001273723.1, 1218146.3.2146_18.peg, WP_000108342.1, B574_RS37030, B574_RS35265, 1218146.3.126_17.peg, 1218146.3.853_17.peg, B574_RS48805, WP_000453340.1, B574_RS37025, B574_RS28760, 1218146.3.769_32.peg, WP_000816454.1, B574_RS37435, B574_RS36325, B574_RS41885, WP_001518537.1, WP_000226838.1, WP_000951812.1, B574_RS38570, WP_001182156.1, B574_RS45655, B574_RS35545, B574_RS28845, WP_000600616.1, WP_000816284.1, WP_001519907.1, B574_RS45410, 1218146.3.2546_41.peg, 1218146.3.3337_41.peg, WP_000006777.1, 1218146.3.2409_43.peg, 1218146.3.2410_44.peg, 1218146.3.2547_42.peg, 1218146.3.3100_42.peg, B574_RS34710